Cysteine and methionine metabolism in Bartonella bacilliformis KC583
Subsystem of Bartonella bacilliformis KC583 (ModelSEED/ProjectNotebooks), a genome-scale metabolic model of Bartonella bacilliformis KC583. It holds 3 reactions and 2 genes.
The model file names no subsystems; reactions are grouped by the subsystem or pathway that their identifiers have in BiGG, VMH, KEGG or MetaCyc, so a group may be only a fragment of its pathway.

1. S-Adenosyl-L-homocysteine hydrolase, EC 3.3.1.1
   S-Adenosyl-homocysteine + H2O ⇌ Homocysteine + Adenosine  (cytosol)
   Genes: GAP

2. 5-Methyltetrahydrofolate:L-homocysteine S-methyltransferase, EC 2.1.1.13
   Homocysteine + 5-Methyltetrahydrofolate ⇌ L-Methionine + Tetrahydrofolate  (cytosol)
   Genes: GAP

3. ATP:L-methione S-adenosyltransferase, EC 2.5.1.6
   L-Methionine + H2O + ATP → S-Adenosyl-L-methionine + Phosphate + PPi  (cytosol)
   Genes: peg_36

Genes: GAP, peg_36